L_lactis_NZ9000 (DriesClose/Validation-PaRMMoSaHN): glutaryl-CoA degradation
Organism: an organism or community that the file does not name
3 reactions and 2 genes.

reaction | equation | compartment | EC | gene rule | PMID
rxn00178_c0: Acetyl-CoA:acetyl-CoA C-acetyltransferase | 2 Acetyl-CoA ⇌ CoA + Acetoacetyl-CoA | cytosol | 2.3.1.16, 2.3.1.9 | KDHFCO_04870 | -
rxn00874_c0: butanoyl-CoA:acetyl-CoA C-butanoyltransferase | Acetyl-CoA + Butyryl-CoA ⇌ CoA + 3-Oxohexanoyl-CoA | cytosol | 2.3.1.9, 2.3.1.16 | KDHFCO_04870 | -
rxn15510_c0: 3-Hydroxy-2-methylpropanoate:NAD+ oxidoreductase | NAD + (2R)-3-hydroxy-2-methylpropanoate ⇌ H+ + NADH + (2S)-2-methyl-3-oxopropanoate | cytosol | 1.1.1.31 | KDHFCO_12975 | -